# Cardiolipin Biosynthesis CL(10:0/14:0/18:0/26:1(9Z)) (SMP0003347, PW004145)

Organism: Saccharomyces cerevisiae
Category: Metabolite Pathway / Metabolic

## Description
The biosynthesis of cardiolipin (CL) begins in the endoplasmic reticulum. Glycerone phosphate interacts with an NADPH resulting in the release of NADP and glycerol 3-phosphate. Glycerol 3-phosphate reacts with glycerol-3-phosphate O-acyltransferase resulting in the release of 1-acyl-sn-glycerol 3-phosphate (lysophosphatidic acid or LysoPA). The resulting compound reacts with an acyl-CoA via lysophosphatidate acyltransferase, resulting in the release of a phosphatidic acid (PA or 1,2-diacyl-sn-glycerol 3-phosphate). Phosphatidic acid is transported to the mitochondrial outer membrane. Once in, it gets transported into the mitochondrial inner membrane. The phosphatidic acid reacts with cytidine triphosphate through a phosphatidate cytidyltransferase resulting in the release of a CDP-diacylglycerol (CDP-DG). The resulting compound reacts with a glycerol 3-phosphate through a CDP-diacylglycerol-glycerol-3-phosphate 3-phosphatidyltransferase resulting in the release of cytidine monophosphate and phosphatidylglycerophosphate (PGP). PGP reacts with phosphatidylglycerophosphatase GEP4 resulting in the release of phosphatidylglycerol (PG). PG reacts with a CDP-DG through a cardiolipin synthase resulting in the release of CL and cytidine monophosphate. Cardiolipin remodelling begins with the removal of an acyl chain to form 1-monolysocardiolipin (1-MLCL) via the lipase Cld1p. This is followed by the enzyme Taz1p transferring an acyl chain from a phospholipid (e.g. phosphatidylcholine) to reform cardiolipin.

## Steps
1. Hydrogen Ion + Glycerone phosphate + NADPH => NADP + Glycerol 3-phosphate
2. (2E)-Hexadecenoyl-CoA + Glycerol 3-phosphate => Coenzyme A + 1-palmitoylglycerol 3-phosphate; catalysed by Glycerol-3-phosphate O-acyltransferase (GPT2, SCT1)
3. Palmityl-CoA + 1-palmitoylglycerol 3-phosphate => Coenzyme A + PA(10:0/14:0); catalysed by oleoyl-CoA: lysophosphatidate acyltransferase (LOA1, ALE1, TGL4, SLC1, TGL5)
4. Transport: PA(10:0/14:0) [Mitochondrial Outer Membrane] => PA(10:0/14:0) [Inner Membrane]; transporter: Ups1/Mdm35p heterodimer (UPS1, MDM35)
5. Transport: PA(10:0/14:0) [Endoplasmic Reticulum] => PA(10:0/14:0) [Mitochondrial Outer Membrane]; transporter: ERMES COMPLEX (MMM1, MDM12, MDM10, MDM34)
6. PA(10:0/14:0) + Cytidine triphosphate + Hydrogen Ion => CDP-DG(10:0/14:0) + Pyrophosphate; catalysed by Phosphatidate cytidylyltransferase (CDS1, TAM41); EC 2.7.7.41
7. CDP-DG(10:0/14:0) + Glycerol 3-phosphate => Cytidine monophosphate + PGP(16:0/16:0) + Hydrogen Ion; catalysed by CDP-diacylglycerol--glycerol-3-phosphate 3-phosphatidyltransferase (PGS1); EC 2.7.8.5
8. Water + PGP(16:0/16:0) => PG(16:0/16:0) + Phosphate; catalysed by Phosphatidylglycerophosphatase GEP4, mitochondrial (GEP4); EC 3.1.3.27
9. PG(16:0/16:0) + CDP-DG(18:0/26:1(9Z)) => Cytidine monophosphate + Hydrogen Ion + CL(10:0/14:0/18:0/26:1(9Z)); catalysed by Cardiolipin synthase (CMP-forming) (CRD1); EC 2.7.8.41
10. CL(10:0/14:0/18:0/26:1(9Z)) => CL(10:0/14:0/18:0/26:1(9Z)) (the change is not specified)
11. CL(10:0/14:0/18:0/26:1(9Z)) => 1-MLCL(0:0/10:0/14:0/18:0); catalysed by lipase Cldp1 (CENPK1137D_3078)
12. 1-MLCL(0:0/10:0/14:0/18:0) => 2-MLCL(10:0/14:0/18:0/0:0)
13. 2-MLCL(10:0/14:0/18:0/0:0) => 2-MLCL(10:0/14:0/18:0/0:0) (the change is not specified)
14. 2-MLCL(10:0/14:0/18:0/0:0) => CL(10:0/14:0/18:0/26:1(9Z)); catalysed by transacylase Taz1p (CENPK1137D_1833)

## Proteins
Glycerol-3-phosphate O-acyltransferase 2 (GPT2, P36148); Glycerol-3-phosphate O-acyltransferase 1 (SCT1, P32784); acyl-CoA:lyso-phospholipid acyltransferase (ALE1, Q08548); Probable 1-acyl-sn-glycerol-3-phosphate acyltransferase (SLC1, P33333); Lipase 4 (TGL4, P36165); Lysophosphatidic acid:oleoyl-CoA acyltransferase 1 (LOA1, Q06508); Lipase 5 (TGL5, Q12043); CDP-diacylglycerol--glycerol-3-phosphate 3-phosphatidyltransferase (PGS1, P25578); Phosphatidate cytidylyltransferase, mitochondrial (TAM41, P53230); Phosphatidylglycerophosphatase GEP4, mitochondrial (GEP4, P38812); Protein UPS1, mitochondrial (UPS1, Q05776); Mitochondrial distribution and morphology protein 34 (MDM34, P53083); Phosphatidate cytidylyltransferase (CDS1, P38221); Mitochondrial distribution and morphology protein 35 (MDM35, O60200); Maintenance of mitochondrial morphology protein 1 (MMM1, P41800); Mitochondrial distribution and morphology protein 10 (MDM10, P18409); Mitochondrial distribution and morphology protein 12 (MDM12, Q92328); Cardiolipin synthase (CMP-forming) (CRD1, Q07560); lipase Cldp1 (CENPK1137D_3078, N1P9W4); transacylase Taz1p (CENPK1137D_1833, N1NWI7)

## Metabolites
(2E)-Hexadecenoyl-CoA; 1-MLCL(0:0/10:0/14:0/18:0); 1-palmitoylglycerol 3-phosphate; 2-MLCL(10:0/14:0/18:0/0:0); CDP-DG(10:0/14:0); CDP-DG(18:0/26:1(9Z)); CL(10:0/14:0/18:0/26:1(9Z)); Coenzyme A; Cytidine monophosphate; Cytidine triphosphate; Glycerol 3-phosphate; Glycerone phosphate; Hydrogen Ion; NADP; NADPH; PA(10:0/14:0); PG(16:0/16:0); PGP(16:0/16:0); Palmityl-CoA; Phosphate; Pyrophosphate; Water

## References
PMID 8196651, PMID 7961476, PMID 15210723, PMID 7476212, PMID 8789261, PMID 9169874, PMID 11544256, PMID 8196765, PMID 24374639, PMID 7608137, PMID 1332308, PMID 8972579, PMID 8203164